TRANSPORT, LYSOSOMAL in an organism or community that the file does not name
Subsystem of AUG15_reduced_model_CF_ZeLa_P4_Bio144 (LewisLabUCSD/iCHO3K), a genome-scale metabolic model of an organism or community that the file does not name. It holds 47 reactions and 14 genes.

reaction | equation | compartment | EC | gene rule | PMID
7-glutamyl-10FTHF transport, lysosomal | 10-formyltetrahydrofolate-[glu](7) [cytosol] => 10-formyltetrahydrofolate-[glu](7) [lysosome] | several | - | - | -
10-Formyltetrahydrofolate lysosomal transport via diffusion | 10-formyltetrahydrofolate [cytosol] <=> 10-formyltetrahydrofolate [lysosome] | several | - | - | -
7-glutamyl-DHF transport, lysosomal | heptaglutamyl folate (dhf) [cytosol] => heptaglutamyl folate (dhf) [lysosome] | several | - | - | -
7-glutamyl-THF transport, lysosomal | heptaglutamyl folate (thf) [cytosol] => heptaglutamyl folate (thf) [lysosome] | several | - | - | -
N-acetyl-galactosamine lysosomal efflux | n-acetyl-d-galactosamine [lysosome] => n-acetyl-d-galactosamine [cytosol] | several | - | - | -
N-acetyl-glucosamine lysosomal efflux | n-acetyl-d-glucosamine [lysosome] <=> n-acetyl-d-glucosamine [cytosol] | several | - | - | -
N-acetylneuraminate transport into lysososme | H+ [cytosol] + n-acetylneuraminate [cytosol] <=> H+ [lysosome] + n-acetylneuraminate [lysosome] | several | - | Slc17a5 | -
adenosine facilated transport from lysosome | adenosine [lysosome] <=> adenosine [cytosol] | several | - | Slc29a3 | -
BiGGRxn76 | hyaluronan [cytosol] <=> hyaluronan [lysosome] | several | - | Hyal2 or Hyal1 or Hyal3 or Hyal4 or Cemip2 or LOC100759710 or LOC100759996 or LOC100760289 or Cemip or LOC100764094 or LOC100767253 or LOC103158809 | -
CoA transport in lysosome via diffusion | CoA [cytosol] <=> CoA [lysosome] | several | - | - | -
chondroitin sulfate A transport, extracellular to lysosome | chondroitin sulfate a (galnac4s-glca) proteoglycan [extracellular space] => chondroitin sulfate a (galnac4s-glca) proteoglycan [lysosome] | several | - | - | -
chondroitin sulfate C transport, extracellular to lysosome | chondroitin sulfate c (galnac6s-glca) proteoglycan [extracellular space] => chondroitin sulfate c (galnac6s-glca) proteoglycan [lysosome] | several | - | - | -
chondroitin sulfate D transport, extracellular to lysosome | chondroitin sulfate d (glcnac6s-glca2s) proteoglycan [extracellular space] => chondroitin sulfate d (glcnac6s-glca2s) proteoglycan [lysosome] | several | - | - | -
dihydrofolate reversible lysosomal transport | 7,8-dihydrofolate [cytosol] <=> 7,8-dihydrofolate [lysosome] | several | - | - | -
L-fucose efflux from lysosome | l-fucose [lysosome] => l-fucose [cytosol] | several | - | - | -
galgluside hs intracellular transport | galactosyl glucosyl ceramide [cytosol] <=> galactosyl glucosyl ceramide [lysosome] | several | - | - | -
galactose efflux from lysosome | d-galactose [lysosome] => d-galactose [cytosol] | several | - | - | -
globoside intracellular transport | globoside [cytosol] <=> globoside [lysosome] | several | - | - | -
glucuronate transport, lysososme | H+ [cytosol] + d-glucuronate [cytosol] <=> H+ [lysosome] + d-glucuronate [lysosome] | several | - | Slc17a5 | -
Glutamate transport, lysosomal | l-glutamate(1-) [lysosome] => l-glutamate(1-) [cytosol] | several | - | - | -
Ganglioside Gm1 Endocytosis | ganglioside gm1 [extracellular space] => ganglioside gm1 [lysosome] | several | - | - | -
guanosine facilated transport from lysosome | guanosine [lysosome] <=> guanosine [cytosol] | several | - | Slc29a3 | -
H2O transport, lysosomal | h2o [cytosol] <=> h2o [lysosome] | several | - | - | -
keratan sulfate II (core 2) transport, extracellular to lysosome | keratan sulfate ii (core 2-linked) [extracellular space] => keratan sulfate ii (core 2-linked) [lysosome] | several | - | - | -
keratan sulfate II (core 4) transport, extracellular to lysosome | keratan sulfate ii (core 4-linked) [extracellular space] => keratan sulfate ii (core 4-linked) [lysosome] | several | - | - | -
keratan sulfate I transport, extracellular to lysosome | keratan sulfate i [extracellular space] => keratan sulfate i [lysosome] | several | - | - | -
mannose efflux from lysosome | d-mannose [lysosome] => d-mannose [cytosol] | several | - | - | -
Sulfate transport (lysosome) | sulfate [lysosome] <=> sulfate [cytosol] | several | - | - | -
SameRxns112 | amp c10h12n5o7p [lysosome] <=> amp c10h12n5o7p [cytosol] | several | - | - | -
SameRxns113 | deoxyguanosine [lysosome] <=> deoxyguanosine [cytosol] | several | - | - | -
SameRxns114 | DGMP [lysosome] <=> dgmp c10h12n5o7p [cytosol] | several | - | - | -
SameRxns115 | gmp c10h12n5o8p [lysosome] <=> gmp c10h12n5o8p [cytosol] | several | - | - | -
SameRxns116 | 2-deoxyadenosine [lysosome] <=> deoxyadenosine [cytosol] | several | - | - | -
SameRxns119 | ump c9h11n2o9p [lysosome] <=> ump c9h11n2o9p [cytosol] | several | - | - | -
SameRxns120 | 2'-deoxycytidine [lysosome] <=> deoxycytidine [cytosol] | several | - | - | -
SameRxns121 | dtmp c10h13n2o8p [lysosome] <=> dtmp c10h13n2o8p [cytosol] | several | - | - | -
5,6,7,8-Tetrahydrofolate transport, diffusion, lysosomal | 5,6,7,8-tetrahydrofolate [cytosol] <=> 5,6,7,8-tetrahydrofolate [lysosome] | several | - | - | -
thymidine facilated transport from lysosome | thymidine c10h14n2o5 [lysosome] <=> thymidine c10h14n2o5 [cytosol] | several | - | Slc29a3 | -
Uridine facilated transport from lysosome | uridine [lysosome] <=> uridine [cytosol] | several | - | Slc29a3 | -
cholesterol vesicular transport | chsterol c [lysosome] <=> chsterol c [cytosol] | several | - | - | -
Facilitated diffusion | phosphate [lysosome] => phosphate [cytosol] | several | - | - | -
Xylose efflux from lysosome | aldehydo-d-xylose [lysosome] => aldehydo-d-xylose [cytosol] | several | - | - | -
dCMP transport to lysosol | dcmp c9h12n3o7p [cytosol] <=> DCMP [lysosome] | several | - | - | -
Transport of Dephospho Coenzyme A via Diffusion, Lysosomal | dephospho coenzyme a [lysosome] <=> dephospho-coa [cytosol] | several | - | - | -
HMR_8491 | damp c10h12n5o6p [cytosol] <=> damp(2-) [lysosome] | several | - | - | -
Transport of Gd1B | gd1b [cytosol] <=> gd1b [lysosome] | several | - | - | -
Adenosine 3', 5'-Bisphosphate Lysosome Transport | adenosine 3',5'-bismonophosphate [lysosome] => adenosine 3',5'-bismonophosphate [cytosol] | several | - | - | -